GCF_022693565.1 (pascalaldo/bigg_models_data), a genome-scale metabolic model of an organism or community that the file does not name: subsystems with one or two reactions
The model file names no subsystems; reactions are grouped by the subsystem or pathway that their identifiers have in BiGG, VMH, KEGG or MetaCyc, so a group may be only a fragment of its pathway.

Alternate Carbon
- H+ + L-Lactaldehyde + Nicotinamide adenine dinucleotide phosphate - reduced <=> 1,3-Propanediol + Nicotinamide adenine dinucleotide phosphate in the cytosol. 1,3-propanediol dehydrogenase, encoded by CLOINNGCF_022693565_19870.

Fatty Acid Metabolism
- 2 trans 4 cis decadienoyl CoA + H+ + Nicotinamide adenine dinucleotide phosphate - reduced => Trans-Dec-2-enoyl-CoA + Nicotinamide adenine dinucleotide phosphate in the cytosol. 2 4 dienoyl CoA reductase, encoded by CLOINNGCF_022693565_05640.
- ATP + 8 Coenzyme A + 7 Flavin adenine dinucleotide oxidized + 7 H2O + Hexadecanoate (n-C16:0) + 7 Nicotinamide adenine dinucleotide => 8 Acetyl-CoA + AMP + 7 Flavin adenine dinucleotide reduced + 7 H+ + 7 Nicotinamide adenine dinucleotide - reduced + Diphosphate in the cytosol. Fatty acid oxidation (n-C16:0), no gene assigned.

Pantothenate and CoA biosynthesis
- 2-Dehydropantoate <=> 3-Methyl-2-oxobutanoate + Formaldehyde in the cytosol. 2-dehydropantoate formaldehyde-lyase (3-methyl-2-oxobutanoate-forming) (EC 2.1.2.11, 4.1.2.12), no gene assigned.

Aromatic Acid Breakdown
- 4-Hydroxyphenylacetaldehyde + H2O + Nicotinamide adenine dinucleotide <=> 4-Hydroxyphenylacetate + 2 H+ + Nicotinamide adenine dinucleotide - reduced in the cytosol. Aldehyde dehydrogenase  4 hydroxyphenylacetaldehyde  NAD (EC 1.2.1.53), encoded by CLOINNGCF_022693565_02575.

Energy Production and Conversion
- H2O + Salicin 6-phosphate <=> 2-(Hydroxymethyl)phenol + Beta D glucose 6 phosphate in the cytosol. Salicin 6-phosphate glucohydrolase, encoded by CLOINNGCF_022693565_16425.
- Glyceraldehyde 3-phosphate + Nicotinamide adenine dinucleotide + Phosphate => 3-Phospho-D-glyceroyl phosphate + Nicotinamide adenine dinucleotide - reduced + H+ in the cytosol. Glyceraldehyde-3-phosphate dehydrogenase, encoded by CLOINNGCF_022693565_06510.

Alternate Carbon, Butanediol Metabolism
- R Acetoin + Coenzyme A + Nicotinamide adenine dinucleotide => Acetaldehyde + Acetyl-CoA + H+ + Nicotinamide adenine dinucleotide - reduced in the cytosol. Acetoin dehydrogenase, encoded by CLOINNGCF_022693565_04695 or CLOINNGCF_022693565_18100.

aminophosphonate metabolism
- 2-Aminoethylphosphonate + Pyruvate => Phosphonoacetaldehyde + L-Alanine + H+ in the cytosol. 2 aminoethylphosphonate pyruvate transaminase (EC 2.6.1.37), encoded by CLOINNGCF_022693565_00355.
- Phosphonoacetaldehyde + H2O => Acetaldehyde + Phosphate in the cytosol. Phosphonoacetaldehyde hydrolase (EC 3.11.1.1), encoded by CLOINNGCF_022693565_00355.

Coenzymes and prosthetic groups
- 5-amino-1-(5-phospho-D-ribosyl)imidazole + H2O => 4-Amino-5-hydroxymethyl-2-methylpyrimidine + Glycolaldehyde + 0.5 O2 + Phosphate in the cytosol. 4 amino 5 hydroxymethyl 2 methylpyrimidine synthetase, encoded by CLOINNGCF_022693565_14110.
- Fe2+ + Protoporphyrin => 2 H+ + Protoheme in the cytosol. Heme B synthesis reaction (EC 4.99.1.1), no gene assigned.

Purine metabolism (De novo)
- 5-amino-1-(5-phospho-D-ribosyl)imidazole + ATP + CO2 + H2O => 5-amino-1-(5-phospho-D-ribosyl)imidazole-4-carboxylate + ADP + 2 H+ + Phosphate in the cytosol. Phosphoribosylaminoimidazole carboxylase  ATP dependent, encoded by CLOINNGCF_022693565_16960.

IMP Biosynthesis
- 5-amino-1-(5-phospho-D-ribosyl)imidazole + CO2 <=> 5-amino-1-(5-phospho-D-ribosyl)imidazole-4-carboxylate + H+ in the cytosol. Phosphoribosylaminoimidazole carboxylase (EC 4.1.1.21), encoded by CLOINNGCF_022693565_16960.

Cofactor and Prosthetic Group Biosynthesis, Pantothenate and CoA Biosynthesis
- ATP + H+ + Pantetheine 4'-phosphate => Dephospho-CoA + Diphosphate in the cytosol. ATP:pantetheine-4'-phosphate adenylyltransferase (EC 2.7.7.3), encoded by CLOINNGCF_022693565_12940.

Aromatic Compound degradation
- Coenzyme A + 4 H+ + O-Succinylbenzoyl-CoA <=> Benzoyl-CoA + Succinyl-CoA in the cytosol. Benzoylsuccinyl-CoA thiolase, no gene assigned.
- Benzoate + 4 H+ + Succinyl-CoA <=> Benzoyl-CoA + Succinate in the cytosol. Succinyl:benzoate CoA transferase, no gene assigned.

Lysine degradation
- Acetoacetate + Butanoyl-CoA => Acetoacetyl-CoA + Butyrate (n-C4:0) in the cytosol. BUTCT2, no gene assigned.

ROS Detoxification
- 2 Hydrogen peroxide => 2 H2O + O2 in the cytosol. Catalase (EC 1.11.1.21, 1.11.1.6), encoded by CLOINNGCF_022693565_13580.
- 2 H+ + 2 Superoxide anion => Hydrogen peroxide + O2 in the cytosol. Superoxide dismutase (EC 1.15.1.1), encoded by CLOINNGCF_022693565_04970.

Alternate Carbon and Nitrogen source, Amines and Polyamines Metabolism
- Choline sulfate + H2O => Choline + H+ + Sulfate in the cytosol. CHOLINE-SULFATASE-RXN (EC 3.1.6.6), encoded by CLOINNGCF_022693565_10410.

Folate biosynthesis
- Dihydroneopterin => 2 Amino 4 hydroxy 6 hydroxymethyl 7 8 dihydropteridine + Glycolaldehyde in the cytosol. Dihydroneopterin aldolase, no gene assigned.
- 2 Amino 4 hydroxy 6 hydroxymethyl 7 8 dihydropteridine + 4-Aminobenzoate => Dihydropteroate + H2O in the cytosol. Dihydropteroate synthase, no gene assigned.

Energy Metabolism
- Flavin adenine dinucleotide reduced + Menaquinone 8 => Flavin adenine dinucleotide oxidized + Menaquinol 8 in the cytosol. Menaquinone:FAD oxidoreductase, encoded by CLOINNGCF_022693565_19360.

Transport, solvent extrusion
- Formaldehyde [cytosol] + H+ [periplasm] => Formaldehyde [periplasm] + H+ [cytosol]. Formaldehyde extrusion  pp, encoded by CLOINNGCF_022693565_19545.

Phosphate and sulfur
- Ethanesulfonate + Flavin mononucleotide reduced C17H21N4O9P + O2 => Acetaldehyde + FMN C17H19N4O9P + H2O + H+ + Sulfite in the cytosol. FMN dependent monooxygenase  ethanesulfonate, no gene assigned.

Membrane bioenergetics
- FMN C17H19N4O9P + H+ + Nicotinamide adenine dinucleotide phosphate - reduced => Flavin mononucleotide reduced C17H21N4O9P + Nicotinamide adenine dinucleotide phosphate in the cytosol. FMN reductase  NADPH dependent, encoded by CLOINNGCF_022693565_16775.

Oxidoreduction of electron transfer metabolites
- Oxidized ferredoxin + Hydrogen => Reduced ferredoxin + 2 H+ in the cytosol. FNRR3, encoded by CLOINNGCF_022693565_02580 or CLOINNGCF_022693565_10095.
- 4.5 H+ [cytosol] + Nicotinamide adenine dinucleotide - reduced [cytosol] + Ubiquinone-8 [cytosol] => 3.5 H+ [extracellular space] + Nicotinamide adenine dinucleotide [cytosol] + Ubiquinol-8 [cytosol]. NADH dehydrogenase (ubiquinone-8 & 3.5 protons) (EC 1.6.5.3), encoded by CLOINNGCF_022693565_06275.

Alternate Carbon source
- D Galactosamine C6H13NO5 [periplasm] + Phosphoenolpyruvate [cytosol] => D Galactosamine 6 phosphate C6H14NO8P [cytosol] + Pyruvate [cytosol]. D Galactosamine transport via PEPPyr  periplasm, encoded by CLOINNGCF_022693565_06575 and CLOINNGCF_022693565_08335 and CLOINNGCF_022693565_08340.
- D Galactosamine 6 phosphate C6H14NO8P + H2O => Ammonium + D-Tagatose 6-phosphate in the cytosol. N Acetyl D Galactosamine 6 phosphate isomerase (EC 5.3.1.-), encoded by CLOINNGCF_022693565_08345.

Putative Transporters
- 4-Aminobutanoate [cytosol] + L-Glutamate [extracellular space] <=> 4-Aminobutanoate [extracellular space] + L-Glutamate [cytosol]. 4-aminobutyrate/glutamate antiport, encoded by CLOINNGCF_022693565_04490.

Glyoxylate Metabolism
- ATP + (R)-Glycerate => 3-Phospho-D-glycerate + ADP + H+ in the cytosol. Glycerate kinase (EC 2.7.1.31), encoded by CLOINNGCF_022693565_02285 or CLOINNGCF_022693565_17930.
- Glyoxylate + H+ + Nicotinamide adenine dinucleotide - reduced => Glycolate + Nicotinamide adenine dinucleotide in the cytosol. Glycolate dehydrogenase (NAD) (EC 1.1.1.26, 1.1.1.29, 1.1.1.79), encoded by CLOINNGCF_022693565_08460.

Glutathione metabolism
- Reduced glutathione + H2O => Cys Gly + L-Glutamate in the cytosol. Glutathione hydralase (periplasmic) (EC 3.4.19.13), encoded by CLOINNGCF_022693565_15390.

Nitrite metabolism
- 2 H+ + Hydroxylamine + Nicotinamide adenine dinucleotide - reduced <=> H2O + Nicotinamide adenine dinucleotide + Ammonium in the cytosol. Hydroxylamine reductase (EC 1.7.1.10, 1.7.99.1), encoded by CLOINNGCF_022693565_18530.

Glyoxylate and dicarboxylate metabolism
- (R)-3-Hydroxybutyryl-CoA <=> Crotonoyl-CoA + H2O in the cytosol. (3R)-3-Hydroxybutanoyl-CoA hydro-lyase (EC 4.2.1.55), encoded by CLOINNGCF_022693565_19350.
- Glyoxylate + L-Serine <=> Glycine + Hydroxypyruvate in the cytosol. Serine-glyoxilate aminotransferase (EC 2.6.1.45), encoded by CLOINNGCF_022693565_02730.

Citrate cycle (TCA cycle)
- Isocitrate + Nicotinamide adenine dinucleotide <=> 2-Oxoglutarate + CO2 + Nicotinamide adenine dinucleotide - reduced in the cytosol. Isocitrate dehydrogenase (NAD) (EC 1.1.1.286, 1.1.1.41), encoded by CLOINNGCF_022693565_07435.

Amino acid metabolism: Valine, Leucine and Isoleucine biosynthesis
- (S)-2-Aceto-2-hydroxybutanoate => (R)-3-Hydroxy-3-methyl-2-oxopentanoate in the cytosol. Ketol-acid reductoisomerase, encoded by CLOINNGCF_022693565_12415.
- (R)-3-Hydroxy-3-methyl-2-oxopentanoate + H+ + Nicotinamide adenine dinucleotide phosphate - reduced => (R)-2,3-Dihydroxy-3-methylpentanoate + Nicotinamide adenine dinucleotide phosphate in the cytosol. Ketol-acid reductoisomerase, (R)-2,3-Dihydroxy-3-methylpentanoate forming, encoded by CLOINNGCF_022693565_12415.

Fatty acid elongation
- Acetyl-CoA + 20 H+ + 7 Malonyl CoA + 14 Nicotinamide adenine dinucleotide phosphate - reduced => 7 CO2 + 8 Coenzyme A + 6 H2O + Hexadecanoate (n-C16:0) + 14 Nicotinamide adenine dinucleotide phosphate in the cytosol. B-ketoacyl synthetase (palmitate, n-C16:0) (EC 2.3.1.41, 2.3.1.85), encoded by CLOINNGCF_022693565_08035 and CLOINNGCF_022693565_08040 and CLOINNGCF_022693565_08045.

Terpenoid backbone biosynthesis
- 2-C-methyl-D-erythritol 2,4-cyclodiphosphate + Reduced ferredoxin + H+ <=> Oxidized ferredoxin + 1-hydroxy-2-methyl-2-(E)-butenyl 4-diphosphate + H2O in the cytosol. MECDPDH4E, encoded by CLOINNGCF_022693565_03670.

Methylglyoxal Metabolism
- Dihydroxyacetone phosphate => Methylglyoxal + Phosphate in the cytosol. Methylglyoxal synthase (EC 4.2.3.3), spontaneous (no gene).

Inositol phosphate metabolism
- D-Glucose 6-phosphate => 1D-myo-Inositol 1-phosphate in the cytosol. Myo Inositol 1 phosphate synthase (EC 5.5.1.4), no gene assigned.

Mannitol Metabolism
- D-Mannitol + Nicotinamide adenine dinucleotide => D-Fructose + H+ + Nicotinamide adenine dinucleotide - reduced in the cytosol. Mannitol dehydrogenase (fructose) (EC 1.1.1.11, 1.1.1.67), encoded by CLOINNGCF_022693565_16410.
- D-Mannitol + Nicotinamide adenine dinucleotide <=> H+ + D-Mannose + Nicotinamide adenine dinucleotide - reduced in the cytosol. Mannitol dehydrogenase (EC 1.1.1.255), encoded by CLOINNGCF_022693565_16410.

Alanine, aspartate and glutamate metabolism
- H+ + Malonate semialdehyde <=> Acetaldehyde + CO2 in the cytosol. MSADC, no gene assigned.
- Pyruvate + L-Serine => L-Alanine + Hydroxypyruvate in the cytosol. Serine-pyruvate aminotransferase (EC 2.6.1.51), encoded by CLOINNGCF_022693565_02730.

Sulfur metabolism
- Methanethiol + 3 H2O + 3 Nicotinamide adenine dinucleotide phosphate <=> 4 H+ + Methanesulfonate + 3 Nicotinamide adenine dinucleotide phosphate - reduced in the cytosol. Metanesulfonate reductase  NADPH2 (EC 1.8.2.2), no gene assigned.

Vitamins and Cofactor Biosynthesis
- Flavin adenine dinucleotide reduced + H+ + 5,10-Methylenetetrahydrofolate => 5-Methyltetrahydrofolate + Flavin adenine dinucleotide oxidized in the cytosol. 5,10-methylenetetrahydrofolate reductase (FADH2) (EC 1.7.99.5), encoded by CLOINNGCF_022693565_09830.
- D-4'-Phosphopantothenate + CTP + L-Cysteine => N-((R)-4-Phosphopantothenoyl)-L-cysteine + CDP + H+ + Phosphate in the cytosol. Phosphopantothenate-cysteine ligase (EC 6.3.2.5), encoded by CLOINNGCF_022693565_07955.

Cofactor biosynthesis: Folate biosynthesis
- 2 H+ + 5,10-Methylenetetrahydrofolate + Nicotinamide adenine dinucleotide phosphate - reduced => 5-Methyltetrahydrofolate + Nicotinamide adenine dinucleotide phosphate in the cytosol. 5, 10 methylenetetrahydrofolate reductase NADPH (EC 1.5.1.20), encoded by CLOINNGCF_022693565_09830.

Nitrogen metabolism
- 2 Reduced ferredoxin + 2 H+ + Nitrate => 2 Oxidized ferredoxin + H2O + Nitrite in the cytosol. Ferredoxin-nitrate reductase (EC 1.7.7.2), no gene assigned.
- 5 H+ + 3 Nicotinamide adenine dinucleotide phosphate - reduced + Nitrite => 2 H2O + 3 Nicotinamide adenine dinucleotide phosphate + Ammonium in the cytosol. Nitrite Reductase (NADPH) (EC 1.7.1.4), encoded by CLOINNGCF_022693565_03580.

beta-Alanine metabolism
- L-Carnosine + H2O => Beta-Alanine + L-Histidine in the cytosol. Nalpha-(beta-alanyl)-L-histidine hydrolase IR, encoded by CLOINNGCF_022693565_16080.

Other
- H+ + Ammonia <=> Ammonium in the cytosol. Ammomnium proton dissociation, spontaneous (no gene).

Biomass and maintenance functions
- ATP + H2O => ADP + H+ + Phosphate in the cytosol. Nucleoside-triphosphatase (ATP) (EC 3.6.1.15, 3.6.1.3, 3.6.1.5, 3.6.1.8, 3.6.3.1, 3.6.3.10, 3.6.3.11, 3.6.3.12, 3.6.3.14, 3.6.3.15, 3.6.3.16, 3.6.3.17, 3.6.3.18, 3.6.3.19, 3.6.3.2, 3.6.3.20, 3.6.3.21, 3.6.3.22, 3.6.3.23, 3.6.3.24, 3.6.3.25, 3.6.3.26, 3.6.3.27, 3.6.3.28, 3.6.3.29, 3.6.3.3, 3.6.3.30, 3.6.3.31, 3.6.3.32, 3.6.3.33, 3.6.3.34, 3.6.3.35, 3.6.3.36, 3.6.3.37, 3.6.3.38, 3.6.3.39, 3.6.3.4, 3.6.3.40, 3.6.3.41, 3.6.3.42, 3.6.3.43, 3.6.3.44, 3.6.3.46, 3.6.3.47, 3.6.3.48, 3.6.3.49, 3.6.3.5, 3.6.3.50, 3.6.3.51, 3.6.3.52, 3.6.3.53, 3.6.3.54, 3.6.3.6, 3.6.3.7, 3.6.3.8, 3.6.3.9, 3.6.4.1, 3.6.4.10, 3.6.4.11, 3.6.4.12, 3.6.4.13, 3.6.4.2, 3.6.4.3, 3.6.4.4, 3.6.4.5, 3.6.4.6, 3.6.4.7, 3.6.4.8, 3.6.4.9), encoded by CLOINNGCF_022693565_01795.
- ATP + H2O => ADP + H+ + Phosphate in the cytosol. ATP maintenance requirement (EC 3.6.1.15, 3.6.1.3, 3.6.1.5), no gene assigned.

TCA cycle
- ATP + Bicarbonate + Pyruvate => ADP + H+ + Oxaloacetate + Phosphate in the cytosol. Pyruvate carboxylase (EC 6.4.1.1), encoded by CLOINNGCF_022693565_09265 or CLOINNGCF_022693565_11315.

CoA Biosynthesis
- D-4'-Phosphopantothenate + ATP + L-Cysteine => N-((R)-4-Phosphopantothenoyl)-L-cysteine + AMP + H+ + Diphosphate in the cytosol. 4'-Phosphopantothenate:L-cysteine ligase (EC 6.3.2.5), encoded by CLOINNGCF_022693565_07955.

Translation
- Alpha-D-Ribose 5-phosphate + Uracil => H2O + Pseudouridine 5 phosphate in the cytosol. Pseudouridylate synthase, encoded by CLOINNGCF_022693565_07575.

Raffinose Metabolism
- H2O + Raffinose => D-Fructose + Melibiose in the cytosol. Raffinose hydrolyzing enzyme (EC 3.2.1.26), encoded by CLOINNGCF_022693565_10150.

Thiamine metabolism
- H2O + Thiamin monophosphate => Phosphate + Thiamin in the cytosol. Thiamin phosphatase (EC 3.1.3.2), no gene assigned.

Tryptophan metabolism
- 2-Oxoglutarate + L-Tryptophan <=> L-Glutamate + Indolepyruvate in the cytosol. Tryptophan transaminase (EC 2.6.1.27), encoded by CLOINNGCF_022693565_18720.

Aminosugar metabolism
- UDP-N-acetyl-D-glucosamine <=> UDP-N-acetyl-D-galactosamine in the cytosol. UDP-N-acetylglucosamine 4-epimerase (EC 5.1.3.2, 5.1.3.7), no gene assigned.

Amino sugar and nucleotide sugar metabolism
- H+ + Nicotinamide adenine dinucleotide - reduced + UDP-N-acetyl-3-O-(1-carboxyvinyl)-D-glucosamine => Nicotinamide adenine dinucleotide + UDP-N-acetylmuramate in the cytosol. UAGHD, encoded by CLOINNGCF_022693565_19480.

Channel-type facilitator
- Zinc [extracellular space] => Zinc [cytosol]. Cation Diffusion Facilitator (Cdf) Tcdb:2.A.4.2.3, encoded by CLOINNGCF_022693565_06900 or CLOINNGCF_022693565_12490 or CLOINNGCF_022693565_15240 or CLOINNGCF_022693565_17950.